One subsystem of MEint2729_SEED_model (celawson87/reverseEcology), a genome-scale metabolic model of an organism or community that the file does not name: 10 reactions and 12 genes.
The model file names no subsystems; reactions are grouped by the subsystem or pathway that their identifiers have in BiGG, VMH, KEGG or MetaCyc, so a group may be only a fragment of its pathway.

reaction | equation | compartment | EC | gene rule | PMID
Isocitrate:NADP+ oxidoreductase (decarboxylating) | NADP + Isocitrate <=> H+ + Oxalosuccinate + NADPH | cytosol_0 | 1.1.1.42 | kb|g.261676.CDS.9 | -
Oxalosuccinate:NADP+ oxidoreductase (decarboxylating) | H+ + Oxalosuccinate => CO2 + 2-Oxoglutarate | cytosol_0 | 1.1.1.42 | kb|g.261676.CDS.9 | -
2-Oxoglutarate:Thiamin diphosphate 2-oxidoreductase(decarboxylating | H+ + 2-Oxoglutarate + TPP => 3-Carboxy-1-hydroxypropyl-ThPP + CO2 | cytosol_0 | 1.2.4.2 | kb|g.261676.CDS.1099 | -
3-Carboxy-1-hydroxypropyl-ThPP:lipoamde | Lipoamide + 3-Carboxy-1-hydroxypropyl-ThPP <=> S-Succinyldihydrolipoamide + TPP | cytosol_0 | 1.2.4.2 | kb|g.261676.CDS.1099 | -
(S)-malate:NAD+ oxidoreductase | L-Malate + NAD <=> H+ + Oxaloacetate + NADH | cytosol_0 | 1.1.1.37 | kb|g.261676.CDS.59 or kb|g.261676.CDS.496 | -
Citrate oxaloacetate-lyase ((pro-3S)-CH2COO- -> acetyl-CoA) | Oxaloacetate + H2O + Acetyl-CoA => Citrate + H+ + CoA | cytosol_0 | 2.3.3.1 | kb|g.261676.CDS.7 or kb|g.261676.CDS.1021 | -
citrate hydro-lyase | Citrate <=> cis-Aconitate + H2O | cytosol_0 | 4.2.1.3 | unknown gene and kb|g.261676.CDS.3 | -
isocitrate hydro-lyase | Isocitrate <=> cis-Aconitate + H2O | cytosol_0 | 4.2.1.3 | unknown gene and kb|g.261676.CDS.3 | -
(S)-Malate hydro-lyase | L-Malate <=> H2O + Fumarate | cytosol_0 | 4.2.1.2 | kb|g.261676.CDS.1337 | -
Succinate:CoA ligase (ADP-forming) | Succinate + ATP + CoA <=> Succinyl-CoA + Phosphate + ADP | cytosol_0 | 6.2.1.4 | (kb|g.261676.CDS.54 or kb|g.261676.CDS.501) and (kb|g.261676.CDS.500 or kb|g.261676.CDS.55) | -

Subsystem: Citrate cycle (TCA cycle)